Metabolic pathways - Ehrlichia canis (part 2 of 3)
KEGG pathway ecn01100
Organism: Ehrlichia canis (Prokaryotes > Bacteria > Alphaproteobacteria > Ehrlichia)
Projected from a reference pathway through KEGG orthologs, so not all of it need apply to this organism.

Glutathione biosynthesis, glutamate => glutathione (module M00118, complete in this genome)
1) L-Glutamate <=> gamma-L-Glutamyl-L-cysteine. ATP + L-Glutamate + L-Cysteine <=> ADP + Orthophosphate + gamma-L-Glutamyl-L-cysteine (R00894, EC 6.3.2.2). Catalysed by glutamate---cysteine ligase: Ecaj_0076.
2) gamma-L-Glutamyl-L-cysteine <=> Glutathione. ATP + gamma-L-Glutamyl-L-cysteine + Glycine <=> ADP + Orthophosphate + Glutathione (R00497, EC 6.3.2.3). Catalysed by glutathione synthase: Ecaj_0670.

CAM (Crassulacean acid metabolism), light (module M00169, complete in this genome)
1) (S)-Malate <=> Pyruvate + CO2. (S)-Malate + NADP+ <=> Pyruvate + CO2 + NADPH + H+ (R00216, EC 1.1.1.40). Catalysed by malate dehydrogenase (oxaloacetate-decarboxylating)(NADP+): Ecaj_0118.
2) Pyruvate <=> Phosphoenolpyruvate. ATP + Pyruvate + Orthophosphate <=> AMP + Phosphoenolpyruvate + Diphosphate (R00206, EC 2.7.9.1). Catalysed by pyruvate, orthophosphate dikinase: Ecaj_0675.

Proline degradation, proline => glutamate (module M00970, complete in this genome)
1) L-Proline <=> (S)-1-Pyrroline-5-carboxylate. L-Proline + Quinone <=> (S)-1-Pyrroline-5-carboxylate + Hydroquinone (R01253, EC 1.5.5.2). Catalysed by RHH-type transcriptional regulator, proline utilization regulon repressor / proline dehydrogenase / delta 1-pyrroline-5-carboxylate dehydrogenase: Ecaj_0375.
2) (S)-1-Pyrroline-5-carboxylate <=> L-Glutamate 5-semialdehyde. L-Glutamate 5-semialdehyde <=> (S)-1-Pyrroline-5-carboxylate + H2O (R03314). Non-enzymatic.
3) L-Glutamate 5-semialdehyde <=> L-Glutamate. L-Glutamate 5-semialdehyde + NADP+ + H2O <=> L-Glutamate + NADPH + H+ (R13148, EC 1.2.1.88). Catalysed by RHH-type transcriptional regulator, proline utilization regulon repressor / proline dehydrogenase / delta 1-pyrroline-5-carboxylate dehydrogenase: Ecaj_0375.

Reductive pentose phosphate cycle (Calvin cycle) (module M00165, partly present)
1) CO2 + D-Ribulose 1,5-bisphosphate <=> 3-Phospho-D-glycerate. Reaction R00024. No gene is listed for this step.
2) 3-Phospho-D-glycerate <=> 3-Phospho-D-glyceroyl phosphate. ATP + 3-Phospho-D-glycerate <=> ADP + 3-Phospho-D-glyceroyl phosphate (R01512, EC 2.7.2.3). Catalysed by phosphoglycerate kinase: Ecaj_0028.
3) 3-Phospho-D-glyceroyl phosphate <=> D-Glyceraldehyde 3-phosphate. D-Glyceraldehyde 3-phosphate + Orthophosphate + NAD+ <=> 3-Phospho-D-glyceroyl phosphate + NADH + H+ (R01061, EC 1.2.1.12). Catalysed by glyceraldehyde 3-phosphate dehydrogenase (phosphorylating): Ecaj_0939.
4) D-Glyceraldehyde 3-phosphate <=> Glycerone phosphate (R01015, EC 5.3.1.1). Catalysed by triosephosphate isomerase (TIM): Ecaj_0393.
5) D-Glyceraldehyde 3-phosphate + Glycerone phosphate <=> D-Fructose 1,6-bisphosphate. D-Fructose 1,6-bisphosphate <=> Glycerone phosphate + D-Glyceraldehyde 3-phosphate (R01068, EC 4.1.2.13). Catalysed by fructose-bisphosphate aldolase, class I: Ecaj_0059.
6) D-Fructose 1,6-bisphosphate <=> D-Fructose 6-phosphate. D-Fructose 1,6-bisphosphate + H2O <=> D-Fructose 6-phosphate + Orthophosphate (R00762, EC 3.1.3.11). Catalysed by fructose-1,6-bisphosphatase II: Ecaj_0654.
7) D-Fructose 6-phosphate + D-Glyceraldehyde 3-phosphate <=> D-Erythrose 4-phosphate + D-Xylulose 5-phosphate. Reaction R01067 (Ecaj_0561), as in step 1 of module M00007.
8) D-Erythrose 4-phosphate + Glycerone phosphate <=> Sedoheptulose 1,7-bisphosphate. Sedoheptulose 1,7-bisphosphate <=> Glycerone phosphate + D-Erythrose 4-phosphate (R01829, EC 4.1.2.13). Catalysed by fructose-bisphosphate aldolase, class I: Ecaj_0059.
9) From the product of step 7: D-Erythrose 4-phosphate + D-Fructose 6-phosphate <=> Sedoheptulose 7-phosphate + D-Glyceraldehyde 3-phosphate. Reaction R08575 (Ecaj_0461), as in step 2 of module M00007.
10) From the product of step 8: Sedoheptulose 1,7-bisphosphate <=> Sedoheptulose 7-phosphate. Reaction R01845. No gene is listed for this step.
11) Sedoheptulose 7-phosphate + D-Glyceraldehyde 3-phosphate <=> D-Ribose 5-phosphate + D-Xylulose 5-phosphate. Reaction R01641 (Ecaj_0561), as in step 3 of module M00007.
12) D-Ribose 5-phosphate <=> D-Ribulose 5-phosphate. Reaction R01056 (Ecaj_0401), as in step 5 of module M00007.
13) From the product of step 11: D-Xylulose 5-phosphate <=> D-Ribulose 5-phosphate. Reaction R01529 (Ecaj_0049), as in step 4 of module M00007.
14) D-Ribulose 5-phosphate <=> D-Ribulose 1,5-bisphosphate. Reaction R01523. No gene is listed for this step.

Tetrahydrofolate biosynthesis, GTP => THF (module M00126, partly present)
1) GTP <=> Formamidopyrimidine nucleoside triphosphate. GTP + H2O <=> Formamidopyrimidine nucleoside triphosphate (R00428, EC 3.5.4.16). Catalysed by GTP cyclohydrolase IA: Ecaj_0389.
2) Formamidopyrimidine nucleoside triphosphate <=> 2,5-Diaminopyrimidine nucleoside triphosphate. Formamidopyrimidine nucleoside triphosphate + H2O <=> 2,5-Diaminopyrimidine nucleoside triphosphate + Formate (R05046, EC 3.5.4.16). Catalysed by GTP cyclohydrolase IA: Ecaj_0389.
3) 2,5-Diaminopyrimidine nucleoside triphosphate <=> 2,5-Diamino-6-(5'-triphosphoryl-3',4'-trihydroxy-2'-oxopentyl)-amino-4-oxopyrimidine (R05048, EC 3.5.4.16). Catalysed by GTP cyclohydrolase IA: Ecaj_0389.
4) 2,5-Diamino-6-(5'-triphosphoryl-3',4'-trihydroxy-2'-oxopentyl)-amino-4-oxopyrimidine <=> 7,8-Dihydroneopterin 3'-triphosphate. 7,8-Dihydroneopterin 3'-triphosphate + H2O <=> 2,5-Diamino-6-(5'-triphosphoryl-3',4'-trihydroxy-2'-oxopentyl)-amino-4-oxopyrimidine (R04639, EC 3.5.4.16). Catalysed by GTP cyclohydrolase IA: Ecaj_0389.
5) 7,8-Dihydroneopterin 3'-triphosphate <=> Dihydroneopterin phosphate. Reaction R04638. No gene is listed for this step.
6) Dihydroneopterin phosphate <=> 7,8-Dihydroneopterin. Reaction R04621. No gene is listed for this step.
7) 7,8-Dihydroneopterin <=> 6-(Hydroxymethyl)-7,8-dihydropterin. 7,8-Dihydroneopterin <=> Glycolaldehyde + 6-(Hydroxymethyl)-7,8-dihydropterin (R03504, EC 4.1.2.25). Catalysed by 7,8-dihydroneopterin aldolase/epimerase/oxygenase: Ecaj_0397.
8) 6-(Hydroxymethyl)-7,8-dihydropterin <=> 6-Hydroxymethyl-7,8-dihydropterin diphosphate. ATP + 6-(Hydroxymethyl)-7,8-dihydropterin <=> AMP + 6-Hydroxymethyl-7,8-dihydropterin diphosphate (R03503, EC 2.7.6.3). Catalysed by 2-amino-4-hydroxy-6-hydroxymethyldihydropteridine diphosphokinase: Ecaj_0659.
9) From the product of step 7: 6-(Hydroxymethyl)-7,8-dihydropterin <=> Dihydropteroate. 6-(Hydroxymethyl)-7,8-dihydropterin + 4-Aminobenzoate <=> Dihydropteroate + H2O (R03066, EC 2.5.1.15). Catalysed by dihydropteroate synthase: Ecaj_0633.
10) From the product of step 8: 6-Hydroxymethyl-7,8-dihydropterin diphosphate <=> Dihydropteroate. 6-Hydroxymethyl-7,8-dihydropterin diphosphate + 4-Aminobenzoate <=> Diphosphate + Dihydropteroate (R03067, EC 2.5.1.15). Catalysed by dihydropteroate synthase: Ecaj_0633.
11) Dihydropteroate <=> Dihydrofolate. ATP + Dihydropteroate + L-Glutamate <=> ADP + Orthophosphate + Dihydrofolate (R02237, EC 6.3.2.12, 6.3.2.17). Catalysed by dihydrofolate synthase / folylpolyglutamate synthase: Ecaj_0353.
12) Dihydrofolate <=> Tetrahydrofolate. Reaction R00936 or R00939. No gene is listed for this step.

Pimeloyl-ACP biosynthesis, BioC-BioH pathway, malonyl-ACP => pimeloyl-ACP (module M00572, partly present)
1) Malonyl-[acyl-carrier protein] <=> Malonyl-[acp] methyl ester. S-Adenosyl-L-methionine + Malonyl-[acyl-carrier protein] <=> S-Adenosyl-L-homocysteine + Malonyl-[acp] methyl ester (R09543, EC 2.1.1.197). Catalysed by malonyl-CoA O-methyltransferase: Ecaj_0014.
2) Malonyl-[acp] methyl ester <=> 3-Ketoglutaryl-[acp] methyl ester. Malonyl-[acp] methyl ester + Malonyl-[acyl-carrier protein] <=> 3-Ketoglutaryl-[acp] methyl ester + CO2 + Acyl-carrier protein (R10115, EC 2.3.1.179). Catalysed by 3-oxoacyl-[acyl-carrier-protein] synthase II: Ecaj_0218.
3) 3-Ketoglutaryl-[acp] methyl ester <=> 3-Hydroxyglutaryl-[acp] methyl ester. 3-Ketoglutaryl-[acp] methyl ester + NADPH + H+ <=> 3-Hydroxyglutaryl-[acp] methyl ester + NADP+ (R10116, EC 1.1.1.100). Catalysed by 3-oxoacyl-[acyl-carrier protein] reductase: Ecaj_0374.
4) 3-Hydroxyglutaryl-[acp] methyl ester <=> Enoylglutaryl-[acp] methyl ester. 3-Hydroxyglutaryl-[acp] methyl ester <=> Enoylglutaryl-[acp] methyl ester + H2O (R10117, EC 4.2.1.59). Catalysed by 3-hydroxyacyl-[acyl-carrier-protein] dehydratase: Ecaj_0865.
5) Enoylglutaryl-[acp] methyl ester <=> Glutaryl-[acp] methyl ester. Enoylglutaryl-[acp] methyl ester + NADPH + H+ <=> Glutaryl-[acp] methyl ester + NADP+ (R10118, EC 1.3.1.10). Catalysed by enoyl-[acyl-carrier protein] reductase I: Ecaj_0269.
6) Glutaryl-[acp] methyl ester <=> 3-Ketopimeloyl-[acp] methyl ester. Glutaryl-[acp] methyl ester + Malonyl-[acyl-carrier protein] <=> 3-Ketopimeloyl-[acp] methyl ester + CO2 + Acyl-carrier protein (R10119, EC 2.3.1.179). Catalysed by 3-oxoacyl-[acyl-carrier-protein] synthase II: Ecaj_0218.
7) 3-Ketopimeloyl-[acp] methyl ester <=> 3-Hydroxypimeloyl-[acp] methyl ester. 3-Ketopimeloyl-[acp] methyl ester + NADPH + H+ <=> 3-Hydroxypimeloyl-[acp] methyl ester + NADP+ (R10120, EC 1.1.1.100). Catalysed by 3-oxoacyl-[acyl-carrier protein] reductase: Ecaj_0374.
8) 3-Hydroxypimeloyl-[acp] methyl ester <=> Enoylpimeloyl-[acp] methyl ester. 3-Hydroxypimeloyl-[acp] methyl ester <=> Enoylpimeloyl-[acp] methyl ester + H2O (R10121, EC 4.2.1.59). Catalysed by 3-hydroxyacyl-[acyl-carrier-protein] dehydratase: Ecaj_0865.
9) Enoylpimeloyl-[acp] methyl ester <=> Pimeloyl-[acyl-carrier protein] methyl ester. Enoylpimeloyl-[acp] methyl ester + NADPH + H+ <=> Pimeloyl-[acyl-carrier protein] methyl ester + NADP+ (R10122, EC 1.3.1.10). Catalysed by enoyl-[acyl-carrier protein] reductase I: Ecaj_0269.
10) Pimeloyl-[acyl-carrier protein] methyl ester <=> Pimeloyl-[acyl-carrier protein]. Reaction R09725. No gene is listed for this step.

Riboflavin biosynthesis, plants and bacteria, GTP => riboflavin/FMN/FAD (module M00125, partly present)
1) GTP <=> 2,5-Diamino-6-(5-phospho-D-ribosylamino)pyrimidin-4(3H)-one. GTP + 4 H2O <=> Formate + 2,5-Diamino-6-(5-phospho-D-ribosylamino)pyrimidin-4(3H)-one + 2 Orthophosphate (R00425, EC 3.5.4.25). Catalysed by GTP cyclohydrolase II: Ecaj_0023.
2) 2,5-Diamino-6-(5-phospho-D-ribosylamino)pyrimidin-4(3H)-one <=> 5-Amino-6-(5'-phosphoribosylamino)uracil. 2,5-Diamino-6-(5-phospho-D-ribosylamino)pyrimidin-4(3H)-one + H2O <=> 5-Amino-6-(5'-phosphoribosylamino)uracil + Ammonia (R03459, EC 3.5.4.26). Catalysed by diaminohydroxyphosphoribosylaminopyrimidine deaminase / 5-amino-6-(5-phosphoribosylamino)uracil reductase: Ecaj_0112.
3) 5-Amino-6-(5'-phosphoribosylamino)uracil <=> 5-Amino-6-(5'-phospho-D-ribitylamino)uracil. 5-Amino-6-(5'-phospho-D-ribitylamino)uracil + NADP+ <=> 5-Amino-6-(5'-phosphoribosylamino)uracil + NADPH + H+ (R03458, EC 1.1.1.193). Catalysed by diaminohydroxyphosphoribosylaminopyrimidine deaminase / 5-amino-6-(5-phosphoribosylamino)uracil reductase: Ecaj_0112.
4) 5-Amino-6-(5'-phospho-D-ribitylamino)uracil <=> 5-Amino-6-(1-D-ribitylamino)uracil. Reaction R07280. No gene is listed for this step.
5) New starting compound: D-Ribulose 5-phosphate <=> L-3,4-Dihydroxybutan-2-one 4-phosphate. D-Ribulose 5-phosphate <=> L-3,4-Dihydroxybutan-2-one 4-phosphate + Formate (R07281, EC 4.1.99.12). Catalysed by 3,4-dihydroxy 2-butanone 4-phosphate synthase: Ecaj_0085.
6) 5-Amino-6-(1-D-ribitylamino)uracil + L-3,4-Dihydroxybutan-2-one 4-phosphate <=> 6,7-Dimethyl-8-(D-ribityl)lumazine. 5-Amino-6-(1-D-ribitylamino)uracil + L-3,4-Dihydroxybutan-2-one 4-phosphate <=> 6,7-Dimethyl-8-(D-ribityl)lumazine + 2 H2O + Orthophosphate (R04457, EC 2.5.1.78). Catalysed by 6,7-dimethyl-8-ribityllumazine synthase: Ecaj_0292.
7) 6,7-Dimethyl-8-(D-ribityl)lumazine <=> Riboflavin. 2 6,7-Dimethyl-8-(D-ribityl)lumazine <=> Riboflavin + 5-Amino-6-(1-D-ribitylamino)uracil (R00066, EC 2.5.1.9). Catalysed by riboflavin synthase: Ecaj_0773.
8) Riboflavin <=> FMN. ATP + Riboflavin <=> ADP + FMN (R00549, EC 2.7.1.26). Catalysed by riboflavin kinase / FMN adenylyltransferase: Ecaj_0853.
9) FMN <=> FAD. ATP + FMN <=> Diphosphate + FAD (R00161, EC 2.7.7.2). Catalysed by riboflavin kinase / FMN adenylyltransferase: Ecaj_0853.

Heme biosynthesis, plants and bacteria, glutamate => heme (module M00121, partly present)
1) L-Glutamate <=> L-Glutamyl-tRNA(Glu). tRNA(Glu) + L-Glutamate + ATP <=> L-Glutamyl-tRNA(Glu) + Diphosphate + AMP (R05578, EC 6.1.1.17). Catalysed by glutamyl-tRNA synthetase: Ecaj_0432, Ecaj_0795.
2) L-Glutamyl-tRNA(Glu) <=> (S)-4-Amino-5-oxopentanoate. Reaction R04109. No gene is listed for this step.
3) (S)-4-Amino-5-oxopentanoate <=> 5-Aminolevulinate. Reaction R02272. No gene is listed for this step.
4) 5-Aminolevulinate <=> Porphobilinogen. 2 5-Aminolevulinate <=> Porphobilinogen + 2 H2O (R00036, EC 4.2.1.24). Catalysed by porphobilinogen synthase: Ecaj_0262.
5) Porphobilinogen <=> Hydroxymethylbilane. 4 Porphobilinogen + H2O <=> Hydroxymethylbilane + 4 Ammonia (R00084, EC 2.5.1.61). Catalysed by hydroxymethylbilane synthase: Ecaj_0354.
6) Hydroxymethylbilane <=> Uroporphyrinogen III. Hydroxymethylbilane <=> Uroporphyrinogen III + H2O (R03165, EC 4.2.1.75). Catalysed by uroporphyrinogen-III synthase: Ecaj_0546.
7) Uroporphyrinogen III <=> Coproporphyrinogen III. Uroporphyrinogen III <=> Coproporphyrinogen III + 4 CO2 (R03197, EC 4.1.1.37). Catalysed by uroporphyrinogen decarboxylase: Ecaj_0010.
8) Coproporphyrinogen III <=> Protoporphyrinogen IX. Coproporphyrinogen III + Oxygen <=> Protoporphyrinogen IX + 2 CO2 + 2 H2O (R03220, EC 1.3.3.3). Catalysed by coproporphyrinogen III oxidase: Ecaj_0446.
9) Protoporphyrinogen IX <=> Protoporphyrin. Protoporphyrinogen IX + 3 Acceptor <=> Protoporphyrin + 3 Reduced acceptor (R12605, EC 1.3.99.-). Catalysed by protoporphyrinogen IX oxidase: Ecaj_0097.
10) Protoporphyrin <=> Heme. Protoporphyrin + Fe2+ <=> Heme + 2 H+ (R00310, EC 4.98.1.1). Catalysed by protoporphyrin/coproporphyrin ferrochelatase: Ecaj_0623.

Gluconeogenesis, oxaloacetate => fructose-6P (module M00003, partly present)
1) Oxaloacetate <=> Phosphoenolpyruvate. Reaction R00431 or R00726 or R00341. No gene is listed for this step.
2) Phosphoenolpyruvate <=> 2-Phospho-D-glycerate. 2-Phospho-D-glycerate <=> Phosphoenolpyruvate + H2O (R00658, EC 4.2.1.11). Catalysed by enolase 1/2/3: Ecaj_0489.
3) 2-Phospho-D-glycerate <=> 3-Phospho-D-glycerate (R01518, EC 5.4.2.12). Catalysed by 2,3-bisphosphoglycerate-independent phosphoglycerate mutase: Ecaj_0523.
4) 3-Phospho-D-glycerate <=> 3-Phospho-D-glyceroyl phosphate. Reaction R01512 (Ecaj_0028), as in step 2 of module M00165.
5) 3-Phospho-D-glyceroyl phosphate <=> D-Glyceraldehyde 3-phosphate. Reaction R01061 (Ecaj_0939), as in step 3 of module M00165.
6) D-Glyceraldehyde 3-phosphate <=> Glycerone phosphate. Reaction R01015 (Ecaj_0393), as in step 4 of module M00165.
7) Glycerone phosphate + D-Glyceraldehyde 3-phosphate <=> D-Fructose 1,6-bisphosphate. Reaction R01068 (Ecaj_0059), as in step 5 of module M00165.
8) D-Fructose 1,6-bisphosphate <=> D-Fructose 6-phosphate. Reaction R00762 (Ecaj_0654), as in step 6 of module M00165.

C5 isoprenoid biosynthesis, non-mevalonate pathway (module M00096, partly present)
1) D-Glyceraldehyde 3-phosphate + Pyruvate <=> 1-Deoxy-D-xylulose 5-phosphate. Reaction R05636. No gene is listed for this step.
2) 1-Deoxy-D-xylulose 5-phosphate <=> 2-C-Methyl-D-erythritol 4-phosphate. 2-C-Methyl-D-erythritol 4-phosphate + NADP+ <=> 1-Deoxy-D-xylulose 5-phosphate + NADPH + H+ (R05688, EC 1.1.1.267). Catalysed by 1-deoxy-D-xylulose-5-phosphate reductoisomerase: Ecaj_0473.
3) 2-C-Methyl-D-erythritol 4-phosphate <=> 4-(Cytidine 5'-diphospho)-2-C-methyl-D-erythritol. 2-C-Methyl-D-erythritol 4-phosphate + CTP <=> 4-(Cytidine 5'-diphospho)-2-C-methyl-D-erythritol + Diphosphate (R05633, EC 2.7.7.60). Catalysed by 2-C-methyl-D-erythritol 4-phosphate cytidylyltransferase: Ecaj_0103.
4) 4-(Cytidine 5'-diphospho)-2-C-methyl-D-erythritol <=> 2-Phospho-4-(cytidine 5'-diphospho)-2-C-methyl-D-erythritol. 4-(Cytidine 5'-diphospho)-2-C-methyl-D-erythritol + ATP <=> 2-Phospho-4-(cytidine 5'-diphospho)-2-C-methyl-D-erythritol + ADP (R05634, EC 2.7.1.148). Catalysed by 4-diphosphocytidyl-2-C-methyl-D-erythritol kinase: Ecaj_0317.
5) 2-Phospho-4-(cytidine 5'-diphospho)-2-C-methyl-D-erythritol <=> 2-C-Methyl-D-erythritol 2,4-cyclodiphosphate. 2-Phospho-4-(cytidine 5'-diphospho)-2-C-methyl-D-erythritol <=> 2-C-Methyl-D-erythritol 2,4-cyclodiphosphate + CMP (R05637, EC 4.6.1.12). Catalysed by 2-C-methyl-D-erythritol 2,4-cyclodiphosphate synthase: Ecaj_0102.
6) 2-C-Methyl-D-erythritol 2,4-cyclodiphosphate <=> 1-Hydroxy-2-methyl-2-butenyl 4-diphosphate. 2-C-Methyl-D-erythritol 2,4-cyclodiphosphate + 2 Reduced ferredoxin <=> 1-Hydroxy-2-methyl-2-butenyl 4-diphosphate + H2O + 2 Oxidized ferredoxin (R08689, EC 1.17.7.1). Catalysed by (E)-4-hydroxy-3-methylbut-2-enyl-diphosphate synthase: Ecaj_0471. Alternatively: 1-Hydroxy-2-methyl-2-butenyl 4-diphosphate + H2O + Oxidized flavodoxin <=> 2-C-Methyl-D-erythritol 2,4-cyclodiphosphate + Reduced flavodoxin (R10859, EC 1.17.7.3). Catalysed by (E)-4-hydroxy-3-methylbut-2-enyl-diphosphate synthase: Ecaj_0471.
7) 1-Hydroxy-2-methyl-2-butenyl 4-diphosphate <=> Isopentenyl diphosphate. 1-Hydroxy-2-methyl-2-butenyl 4-diphosphate + 2 Reduced ferredoxin + 2 H+ <=> Isopentenyl diphosphate + 2 Oxidized ferredoxin + H2O (R05884, EC 1.17.7.4). Catalysed by 4-hydroxy-3-methylbut-2-en-1-yl diphosphate reductase: Ecaj_0526.
8) Isopentenyl diphosphate <=> Dimethylallyl diphosphate. Reaction R01123. No gene is listed for this step.

De novo pyrimidine biosynthesis, glutamine (+ PRPP) => UMP (module M00051, partly present)
1) L-Glutamine <=> Carbamoyl phosphate. 2 ATP + L-Glutamine + HCO3- + H2O <=> 2 ADP + Orthophosphate + L-Glutamate + Carbamoyl phosphate (R00575, EC 6.3.5.5). Catalysed by carbamoyl-phosphate synthase large subunit: Ecaj_0635; carbamoyl-phosphate synthase small subunit: Ecaj_0525.
2) Carbamoyl phosphate <=> N-Carbamoyl-L-aspartate. Carbamoyl phosphate + L-Aspartate <=> Orthophosphate + N-Carbamoyl-L-aspartate (R01397, EC 2.1.3.2). Catalysed by aspartate carbamoyltransferase catalytic subunit: Ecaj_0418.
3) N-Carbamoyl-L-aspartate <=> (S)-Dihydroorotate. (S)-Dihydroorotate + H2O <=> N-Carbamoyl-L-aspartate (R01993, EC 3.5.2.3). Catalysed by dihydroorotase: Ecaj_0639.
4) (S)-Dihydroorotate <=> Orotate. (S)-Dihydroorotate + Quinone <=> Orotate + Hydroquinone (R01868, EC 1.3.5.2). Catalysed by dihydroorotate dehydrogenase: Ecaj_0178.
5) Orotate + 5-Phospho-alpha-D-ribose 1-diphosphate <=> Orotidine 5'-phosphate. Orotidine 5'-phosphate + Diphosphate <=> Orotate + 5-Phospho-alpha-D-ribose 1-diphosphate (R01870, EC 2.4.2.10). Catalysed by orotate phosphoribosyltransferase: Ecaj_0886.
6) Orotidine 5'-phosphate <=> UMP. Orotidine 5'-phosphate <=> UMP + CO2 (R00965, EC 4.1.1.23). Catalysed by orotidine-5'-phosphate decarboxylase: Ecaj_0284.

Ubiquinone biosynthesis, prokaryotes, chorismate (+ polyprenyl-PP) => ubiquinol (module M00117, partly present)
1) Chorismate <=> 4-Hydroxybenzoate. Reaction R01302. No gene is listed for this step.
2) 4-Hydroxybenzoate + all-trans-Polyprenyl diphosphate <=> 4-Hydroxy-3-polyprenylbenzoate. all-trans-Polyprenyl diphosphate + 4-Hydroxybenzoate <=> 4-Hydroxy-3-polyprenylbenzoate + Diphosphate (R05000, EC 2.5.1.39). Catalysed by 4-hydroxybenzoate polyprenyltransferase: Ecaj_0581, Ecaj_0582.
3) 4-Hydroxy-3-polyprenylbenzoate <=> 2-Polyprenylphenol. Reaction R04985. No gene is listed for this step.
4) 2-Polyprenylphenol <=> 2-Polyprenyl-6-hydroxyphenol. Reaction R08768. No gene is listed for this step.
5) 2-Polyprenyl-6-hydroxyphenol <=> 2-Polyprenyl-6-methoxyphenol. 2-Polyprenyl-6-hydroxyphenol + S-Adenosyl-L-methionine <=> 2-Polyprenyl-6-methoxyphenol + S-Adenosyl-L-homocysteine (R08769, EC 2.1.1.222). Catalysed by 2-polyprenyl-6-hydroxyphenyl methylase / 3-demethylubiquinone-9 3-methyltransferase: Ecaj_0402.
6) 2-Polyprenyl-6-methoxyphenol <=> 2-Methoxy-6-all-trans-polyprenyl-1,4-benzoquinol. 2-Polyprenyl-6-methoxyphenol + Oxygen <=> 2-Methoxy-6-all-trans-polyprenyl-1,4-benzoquinol + H2O (R12658, EC 1.14.13.-). Catalysed by 2-octaprenyl-6-methoxyphenol hydroxylase: Ecaj_0001.
7) 2-Methoxy-6-all-trans-polyprenyl-1,4-benzoquinol <=> 5-Methoxy-2-methyl-3-(all-trans-polyprenyl)benzene-1,4-diol. S-Adenosyl-L-methionine + 2-Methoxy-6-all-trans-polyprenyl-1,4-benzoquinol <=> S-Adenosyl-L-homocysteine + 5-Methoxy-2-methyl-3-(all-trans-polyprenyl)benzene-1,4-diol (R09737, EC 2.1.1.201). Catalysed by demethylmenaquinone methyltransferase / 2-methoxy-6-polyprenyl-1,4-benzoquinol methylase: Ecaj_0806.
8) 5-Methoxy-2-methyl-3-(all-trans-polyprenyl)benzene-1,4-diol <=> 3-Demethylubiquinol. 5-Methoxy-2-methyl-3-(all-trans-polyprenyl)benzene-1,4-diol + Reduced acceptor + Oxygen <=> 3-Demethylubiquinol + Acceptor + H2O (R12067, EC 1.14.99.60). Catalysed by 3-demethoxyubiquinol 3-hydroxylase: Ecaj_0225.
9) 3-Demethylubiquinol <=> Ubiquinol. S-Adenosyl-L-methionine + 3-Demethylubiquinol <=> S-Adenosyl-L-homocysteine + Ubiquinol (R12657, EC 2.1.1.64). Catalysed by 2-polyprenyl-6-hydroxyphenyl methylase / 3-demethylubiquinone-9 3-methyltransferase: Ecaj_0402.

Thiamine biosynthesis, prokaryotes, AIR (+ DXP/glycine) => TMP/TPP (module M00895, partly present)
1) Sulfur-carrier protein <=> Adenylyl-[sulfur-carrier protein]. Reaction R07459. No gene is listed for this step.
2) Adenylyl-[sulfur-carrier protein] <=> Thiocarboxy-[sulfur-carrier protein]. Reaction R07461. No gene is listed for this step.
3) New starting compound: Glycine <=> Iminoglycine. Glycine + Oxygen <=> Iminoglycine + Hydrogen peroxide (R07463, EC 1.4.3.19). Catalysed by glycine oxidase: Ecaj_0570.
4) 1-Deoxy-D-xylulose 5-phosphate + Iminoglycine + Thiocarboxy-[sulfur-carrier protein] <=> 2-[(2R,5Z)-2-Carboxy-4-methylthiazol-5(2H)-ylidene]ethyl phosphate. 1-Deoxy-D-xylulose 5-phosphate + Iminoglycine + Thiocarboxy-[sulfur-carrier protein] <=> 2-[(2R,5Z)-2-Carboxy-4-methylthiazol-5(2H)-ylidene]ethyl phosphate + Sulfur-carrier protein + 2 H2O (R10247, EC 2.8.1.10). Catalysed by thiazole synthase: Ecaj_0797.
5) 2-[(2R,5Z)-2-Carboxy-4-methylthiazol-5(2H)-ylidene]ethyl phosphate <=> 2-(2-Carboxy-4-methylthiazol-5-yl)ethyl phosphate. Reaction R09977. No gene is listed for this step.
6) New starting compound: Aminoimidazole ribotide <=> 4-Amino-2-methyl-5-(phosphooxymethyl)pyrimidine. Aminoimidazole ribotide + S-Adenosyl-L-methionine <=> 4-Amino-2-methyl-5-(phosphooxymethyl)pyrimidine + 5'-Deoxyadenosine + L-Methionine + Formate + CO (R03472, EC 4.1.99.17). Catalysed by phosphomethylpyrimidine synthase: Ecaj_0278.
7) 4-Amino-2-methyl-5-(phosphooxymethyl)pyrimidine <=> 4-Amino-5-hydroxymethyl-2-methylpyrimidine diphosphate. ATP + 4-Amino-2-methyl-5-(phosphooxymethyl)pyrimidine <=> ADP + 4-Amino-5-hydroxymethyl-2-methylpyrimidine diphosphate (R04509, EC 2.7.4.7). Catalysed by hydroxymethylpyrimidine/phosphomethylpyrimidine kinase: Ecaj_0192.
8) 4-Amino-5-hydroxymethyl-2-methylpyrimidine diphosphate + 2-(2-Carboxy-4-methylthiazol-5-yl)ethyl phosphate <=> Thiamin monophosphate. 4-Amino-5-hydroxymethyl-2-methylpyrimidine diphosphate + 2-(2-Carboxy-4-methylthiazol-5-yl)ethyl phosphate <=> Thiamin monophosphate + Diphosphate + CO2 (R10712, EC 2.5.1.3). Catalysed by thiamine-phosphate pyrophosphorylase: Ecaj_0208.
9) Thiamin monophosphate <=> Thiamin diphosphate. ATP + Thiamin monophosphate <=> ADP + Thiamin diphosphate (R00617, EC 2.7.4.16). Catalysed by thiamine-monophosphate kinase: Ecaj_0505.

NAD biosynthesis, aspartate => quinolinate => NAD (module M00115, partly present)
1) L-Aspartate <=> Iminoaspartate. Reaction R00481 or R07410 or R07407. No gene is listed for this step.
2) Iminoaspartate <=> Quinolinate. Quinolinate + 2 H2O + Orthophosphate <=> Iminoaspartate + Glycerone phosphate (R04292, EC 2.5.1.72). Catalysed by quinolinate synthase: Ecaj_0015.
3) Quinolinate <=> Nicotinate D-ribonucleotide. Nicotinate D-ribonucleotide + Diphosphate + CO2 <=> Quinolinate + 5-Phospho-alpha-D-ribose 1-diphosphate (R03348, EC 2.4.2.19). Catalysed by nicotinate-nucleotide pyrophosphorylase (carboxylating): Ecaj_0006.
4) Nicotinate D-ribonucleotide <=> Deamino-NAD+. ATP + Nicotinate D-ribonucleotide <=> Diphosphate + Deamino-NAD+ (R03005, EC 2.7.7.18). Catalysed by nicotinate-nucleotide adenylyltransferase: Ecaj_0272.
5) Deamino-NAD+ <=> NAD+. ATP + Deamino-NAD+ + Ammonia <=> AMP + Diphosphate + NAD+ (R00189, EC 6.3.1.5). Catalysed by NAD+ synthase: Ecaj_0261.

C1-unit interconversion, prokaryotes (module M00140, partly present)
1) Tetrahydrofolate <=> 5,10-Methylenetetrahydrofolate. 5,10-Methylenetetrahydrofolate + Glycine + H2O <=> Tetrahydrofolate + L-Serine (R00945, EC 2.1.2.1). Catalysed by glycine hydroxymethyltransferase: Ecaj_0692.
2) 5,10-Methylenetetrahydrofolate <=> 5,10-Methenyltetrahydrofolate. 5,10-Methylenetetrahydrofolate + NADP+ <=> 5,10-Methenyltetrahydrofolate + NADPH (R01220, EC 1.5.1.5). Catalysed by methylenetetrahydrofolate dehydrogenase (NADP+) / methenyltetrahydrofolate cyclohydrolase: Ecaj_0680.
3) 5,10-Methenyltetrahydrofolate <=> 10-Formyltetrahydrofolate. 5,10-Methenyltetrahydrofolate + H2O <=> 10-Formyltetrahydrofolate + H+ (R01655, EC 3.5.4.9). Catalysed by methylenetetrahydrofolate dehydrogenase (NADP+) / methenyltetrahydrofolate cyclohydrolase: Ecaj_0680.
4) 10-Formyltetrahydrofolate <=> Tetrahydrofolate. Reaction R00943. No gene is listed for this step.

Coenzyme A biosynthesis, pantothenate => CoA (module M00120, partly present)
1) Pantothenate <=> D-4'-Phosphopantothenate. ATP + Pantothenate <=> ADP + D-4'-Phosphopantothenate (R03018, EC 2.7.1.33). Catalysed by type III pantothenate kinase: Ecaj_0177.
2) D-4'-Phosphopantothenate <=> (R)-4'-Phosphopantothenoyl-L-cysteine. CTP + D-4'-Phosphopantothenate + L-Cysteine <=> CMP + Diphosphate + (R)-4'-Phosphopantothenoyl-L-cysteine (R04231, EC 6.3.2.5). Catalysed by phosphopantothenate---cysteine ligase (CTP): Ecaj_0638.
3) (R)-4'-Phosphopantothenoyl-L-cysteine <=> Pantetheine 4'-phosphate. Reaction R03269. No gene is listed for this step.
4) Pantetheine 4'-phosphate <=> Dephospho-CoA. ATP + Pantetheine 4'-phosphate <=> Diphosphate + Dephospho-CoA (R03035, EC 2.7.7.3). Catalysed by pantetheine-phosphate adenylyltransferase: Ecaj_0329.
5) Dephospho-CoA <=> CoA. ATP + Dephospho-CoA <=> ADP + CoA (R00130, EC 2.7.1.24). Catalysed by dephospho-CoA kinase: Ecaj_0277.

Fatty acid biosynthesis, initiation (module M00082, partly present)
1) Acetyl-CoA <=> Malonyl-CoA. Reaction R00742. No gene is listed for this step.
2) Malonyl-CoA <=> Malonyl-[acyl-carrier protein]. Malonyl-CoA + Acyl-carrier protein <=> CoA + Malonyl-[acyl-carrier protein] (R01626, EC 2.3.1.39). Catalysed by [acyl-carrier-protein] S-malonyltransferase: Ecaj_0781.
3) From the substrate of step 1: Acetyl-CoA <=> Acetyl-[acyl-carrier protein]. Reaction R01624. No gene is listed for this step.
4) Acetyl-[acyl-carrier protein] + Malonyl-[acyl-carrier protein] <=> Acetoacetyl-[acp]. Reaction R04355 (Ecaj_0218), as in step 1 of module M00083.
- Alternative to steps 3-4: Acetyl-CoA + Malonyl-[acyl-carrier protein] <=> Acetoacetyl-[acp]. Acetyl-CoA + Malonyl-[acyl-carrier protein] <=> Acetoacetyl-[acp] + CoA + CO2 (R10707, EC 2.3.1.180). Catalysed by 3-oxoacyl-[acyl-carrier-protein] synthase III: Ecaj_0574.

Thiamine salvage pathway, HMP/HET => TMP (module M00899, partly present)
1) 5-(2-Hydroxyethyl)-4-methylthiazole <=> 4-Methyl-5-(2-phosphooxyethyl)thiazole. Reaction R04448. No gene is listed for this step.
2) New starting compound: 4-Amino-5-hydroxymethyl-2-methylpyrimidine <=> 4-Amino-2-methyl-5-(phosphooxymethyl)pyrimidine. ATP + 4-Amino-5-hydroxymethyl-2-methylpyrimidine <=> ADP + 4-Amino-2-methyl-5-(phosphooxymethyl)pyrimidine (R03471, EC 2.7.1.49). Catalysed by hydroxymethylpyrimidine/phosphomethylpyrimidine kinase: Ecaj_0192.
3) 4-Amino-2-methyl-5-(phosphooxymethyl)pyrimidine <=> 4-Amino-5-hydroxymethyl-2-methylpyrimidine diphosphate. Reaction R04509 (Ecaj_0192), as in step 7 of module M00895.
4) 4-Amino-5-hydroxymethyl-2-methylpyrimidine diphosphate + 4-Methyl-5-(2-phosphooxyethyl)thiazole <=> Thiamin monophosphate. 4-Amino-5-hydroxymethyl-2-methylpyrimidine diphosphate + 4-Methyl-5-(2-phosphooxyethyl)thiazole <=> Diphosphate + Thiamin monophosphate (R03223, EC 2.5.1.3). Catalysed by thiamine-phosphate pyrophosphorylase: Ecaj_0208.

C10-C20 isoprenoid biosynthesis, bacteria (module M00364, partly present)
1) Dimethylallyl diphosphate + Isopentenyl diphosphate <=> Geranyl diphosphate. Dimethylallyl diphosphate + Isopentenyl diphosphate <=> Diphosphate + Geranyl diphosphate (R01658, EC 2.5.1.1). Catalysed by farnesyl diphosphate synthase: Ecaj_0567.
2) Geranyl diphosphate + Isopentenyl diphosphate <=> trans,trans-Farnesyl diphosphate. Geranyl diphosphate + Isopentenyl diphosphate <=> Diphosphate + trans,trans-Farnesyl diphosphate (R02003, EC 2.5.1.10). Catalysed by farnesyl diphosphate synthase: Ecaj_0567.
3) trans,trans-Farnesyl diphosphate + Isopentenyl diphosphate <=> Geranylgeranyl diphosphate. Reaction R02061. No gene is listed for this step.

Further reactions
- Propanoyl-CoA <=> (S)-Methylmalonyl-CoA. ATP + Propanoyl-CoA + HCO3- <=> ADP + Orthophosphate + (S)-Methylmalonyl-CoA (R01859, EC 6.4.1.3). Catalysed by propionyl-CoA carboxylase alpha subunit: Ecaj_0539; propionyl-CoA carboxylase beta subunit: Ecaj_0437.
